One subsystem of phaeogem Ectocarpus sp3 FEMALE, a genome-scale metabolic model of Ectocarpus: 3 reactions and 11 genes.

reaction | equation | compartment | EC | gene rule | PMID
ATP:D-fructose 6-phosphotransferase | β-D-fructofuranose + ATP -> H+ + β-D-fructofuranose 6-phosphate + ADP | cytosol | - | (Ecto_sp3_F_contig3909_10622_1) or (Ecto_sp3_F_contig7681_15841_1) or (Ecto_sp3_F_contig7681_15841_1 and Ecto_sp3_F_contig51091_12656_1) or (Ecto_sp3_F_contig5287_12923_1) or (Ecto_sp3_F_contig1628_4250_1) | -
beta-D-Glucose 6-phosphate ketol-isomerase | α-D-glucose 6-phosphate <-> β-D-fructofuranose 6-phosphate | cytosol | - | (Ecto_sp3_F_contig8955_17118_1) or (Ecto_sp3_F_contig14056_2990_1) or (Ecto_sp3_F_contig3185_9248_1) or (Ecto_sp3_F_contig8955_17118_1 and Ecto_sp3_F_contig3185_9248_1) | -
hexokinase | D-glucopyranose + ATP -> D-glucopyranose 6-phosphate + ADP + H+ | cytosol | - | (Ecto_sp3_F_contig12019_1642_1) or (Ecto_sp3_F_contig3909_10622_1) or (Ecto_sp3_F_contig1929_5629_1) or (Ecto_sp3_F_contig8340_16537_1) or (Ecto_sp3_F_contig7681_15841_1) | -

Subsystem: sucrose degradation III (sucrose invertase)